One subsystem of reduced_model_S29 (LewisLabUCSD/iCHO3K), a genome-scale metabolic model of an organism or community that the file does not name: 69 reactions and 110 genes.

1. glycerol kinase, EC 2.7.1.30
   atp c10h12n5o13p3 + glycerol => H+ + adp c10h12n5o10p2 + glycerol 3-phosphate  (mitochondrion)
   Genes: Gk5

2. CDP-Diacylglycerol-Glycerol-3-Phosphate 3-Phosphatidyltransferase
   glycerol 3-phosphate + cytidine-5'-diphosphate-diacylglycerol => H+ + cmp c9h12n3o8p + phosphatidyl glycerol phosphate  (mitochondrion)
   Genes: Pgs1

3. glycerol-3-phosphate acyltransferase
   glycerol 3-phosphate + rtotalcoa => CoA + lysophosphatidic acid  (mitochondrion)
   Genes: Gpam or Gpat2

4. 1-acylglycerol-3-phosphate O-acyltransferase 1
   rtotal2coa + lysophosphatidic acid => CoA + phosphatidate(2-)  (mitochondrion)
   Genes: Agpat5 or Gpat2 or Agpat4 or Abhd5 or Mboat2 or Gpat3 or Agpat2 or Agpat1 or Agpat5 or Agpat3 or Lclat1

5. phosphatidate cytidylyltransferase
   H+ + ctp c9h12n3o14p3 + phosphatidate(2-) => diphosphate + cytidine-5'-diphosphate-diacylglycerol  (mitochondrion)
   Genes: Cds1 or Cds2

6. CDP-Diacylglycerol:Phosphatidylglycerol 3-Phosphatidyltransferase
   cytidine-5'-diphosphate-diacylglycerol + phosphatidylglycerol(1-) => H+ + cmp c9h12n3o8p + cardiolipin  (mitochondrion)
   Genes: Crls1

7. Formate Dehydrogenase
   2 H+ + 2 NADPH + palmitoyl-coa (n-c16:0coa) => CoA + 2 NADP+ + hexadecanol  (peroxisome)
   Genes: LOC100758702 or Far1

8. 1-Acyl-Glycerone-3-Phosphate:Long-Chain-Alcohol O-3-Phospho-2-Oxopropanyltransferase
   Dihydroxyacetone phosphate acyl ester + hexadecanol => hexadecanoate (n-c16:0) + o-alkylglycerone phosphate(2-)  (peroxisome)
   Genes: Agps

9. phosphatidylethanolamine N-methyltransferase
   3 s-adenosyl-l-methionine + phosphatidylethanolamine => 3 H+ + 3 s-adenosyl-l-homocysteine + phosphatidylcholine  (endoplasmic reticulum)
   Genes: Pemt

10. choline phosphatase
   h2o + phosphatidylcholine => H+ + choline c5h14no + phosphatidate(2-)  (endoplasmic reticulum)
   Genes: Pld1 or Pld2 or Pld3 or Pld4

11. Phospholipase A2, extracellular
   h2o + phosphatidylcholine => H+ + lysophosphatidylcholine + r total 2 position  (extracellular space)
   Genes: Pla2g5 or Pla2g12a or Pla2g2f or Pla2g2d or Pla2g10 or Pla2g2e or Pla2g4e or Pla2g2a or Pla2g3 or Pla2g4b

12. Phosphatidylserine decarboxylase
   H+ + phosphatidylserine => co2 + phosphatidylethanolamine  (mitochondrion)
   Genes: Pisd

13. phosphatidylethanolamine N-methyltransferase
   3 s-adenosyl-l-methionine + phosphatidylethanolamine => 3 H+ + 3 s-adenosyl-l-homocysteine + phosphatidylcholine  (mitochondrion)
   Genes: Pemt

14. Acylglycerol kinase
   atp c10h12n5o13p3 + Diacylglycerol => H+ + adp c10h12n5o10p2 + phosphatidate(2-)  (mitochondrion)
   Genes: Agk

15. Beta-Galactosidase, Lysosomal
   h2o + ganglioside gm1 => d-galactose + n-acetyl-beta-d-galactosaminyl-(1->4)-[alpha-n-acetylneuraminosyl-(2->3)]-beta-d-galactosyl-beta-d-glucosyl-(1<->1)-ceramide anion  (lysosome)
   Genes: (Ctsa and Glb1 and Galns and Neu1 and Psap) or (Ctsa and Glb1 and Galns and Neu1 and Gm2a) or (Ctsa and Glb1 and Psap) or (Ctsa and Glb1 and Gm2a)

16. Hexosaminidase A, Lysosomal
   h2o + n-acetyl-beta-d-galactosaminyl-(1->4)-[alpha-n-acetylneuraminosyl-(2->3)]-beta-d-galactosyl-beta-d-glucosyl-(1<->1)-ceramide anion => n-acetyl-d-galactosamine + alpha-n-acetylneuraminosyl-(2->3)-beta-d-galactosyl-(1->4)-beta-d-glucosylceramide(1-); gm3  (lysosome)
   Genes: Hexa and (LOC100756951 or LOC100756663 or LOC100766960) and Gm2a

17. Beta-Galactosidase, Lysosomal
   h2o + gibberellin a1(1-) => d-galactose + gibberellin a2  (lysosome)
   Genes: (Ctsa and Glb1 and Galns and Neu1 and Psap) or (Ctsa and Glb1 and Galns and Neu1 and Gm2a) or (Ctsa and Glb1 and Psap) or (Ctsa and Glb1 and Gm2a)

18. Hexosaminidase A;Lysosomal Or Hexosaminidase B;Lysosomal
   h2o + gibberellin a2 => n-acetyl-d-galactosamine + galactosyl glucosyl ceramide  (lysosome)
   Genes: Hexa and (LOC100756951 or LOC100756663 or LOC100766960) and Gm2a

19. Diacylglycerol phosphate kinase
   atp c10h12n5o13p3 + Diacylglycerol => H+ + adp c10h12n5o10p2 + phosphatidate(2-)  (cytosol)
   Genes: Agk

20. phosphatidate cytidylyltransferase
   H+ + phosphatidate(2-) + ctp c9h12n3o14p3 => diphosphate + cytidine-5'-diphosphate-diacylglycerol  (cytosol)
   Genes: Cds1 or Cds2

21. phosphatidyl-CMP: glycerophosphate phosphatidyltransferase
   glycerol 3-phosphate + cytidine-5'-diphosphate-diacylglycerol => H+ + cmp c9h12n3o8p + phosphatidyl glycerol phosphate  (cytosol)
   Genes: Pgs1

22. alkyl acylglycerol phosphoethanolamine transferase
   H+ + 1-alkyl 2-acylglycerol + cdpethanolamine c11h19n4o11p2 <=> h2o + cmp c9h12n3o8p + 1-alkyl 2-acylglycerol 3-phosphoethanolamine  (cytosol)
   Genes: Cept1

23. phosphatidylinositol synthase (Homo sapiens)
   cytidine-5'-diphosphate-diacylglycerol + myo-inositol <=> H+ + 1-phosphatidyl-1d-myo-inositol(1-) + cmp c9h12n3o8p  (cytosol)
   Genes: Cdipt

24. phosphatidylinositol 4-kinase
   atp c10h12n5o13p3 + 1-phosphatidyl-1d-myo-inositol(1-) => H+ + adp c10h12n5o10p2 + 1-phosphatidyl-1d-myo-inositol 4-phosphate(3-)  (cytosol)
   Genes: Pi4kb or Pi4k2a or Pi4ka

25. phosphatidylinositol 4-phosphate 5-kinase
   atp c10h12n5o13p3 + 1-phosphatidyl-1d-myo-inositol 4-phosphate(3-) => H+ + adp c10h12n5o10p2 + phosphatidylinositol 4,5-bisphosphate  (cytosol)
   Genes: LOC100750926 or Pip5k1a or Pip5k1c

26. phospholipase A2 (phosphatidylinositol)
   h2o + 1-phosphatidyl-1d-myo-inositol(1-) => H+ + r total 2 position + lysophosphatidylinositol  (cytosol)
   Genes: Pla2g4a or Pla2g4c or Pla2g4d or Pla2g4e or Pla2g4f or Pla2g6 or Pnpla1 or Pla2g4b

27. alkyl glycerol phosphate acyltransferase
   H+ + r total 2 position + o-alkylglycerone phosphate(2-) => h2o + 1-alkyl 2-acylglycerol 3-phosphate  (cytosol)
   Genes: Agpat1

28. alkyl glycerol phosphate hydrolase
   h2o + 1-alkyl 2-acylglycerol 3-phosphate => phosphate + 1-alkyl 2-acylglycerol  (cytosol)

29. CDPethanolamine:1-Alkyl-2-Acylglycerol Ethanolaminephosphotransferase
   1-alkyl 2-acylglycerol + cdpethanolamine c11h19n4o11p2 => cmp c9h12n3o8p + 1-alkyl 2-acylglycerol 3-phosphoethanolamine  (cytosol)
   Genes: Cept1 or Selenoi

30. alkyl acylglycerol phosphocholine transferase
   cdpcholine c14h25n4o11p2 + 1-alkyl 2-acylglycerol => H+ + h2o + 1-alkyl 2-acylglycerol 3-phosphocholine + cmp c9h12n3o8p  (cytosol)
   Genes: Cept1

31. Phospholipase A2 - Alkyl Acyl Pchol
   h2o + 1-alkyl 2-acylglycerol 3-phosphocholine => H+ + 1-alkyl 2-lysoglycerol 3-phosphocholine + r total 2 position  (cytosol)
   Genes: Pla2g4a or Pla2g4c or Pla2g4d or Pla2g4e or Pla2g4f or Pla2g6 or Pnpla1 or LOC100768312 or Pla2g4b or Pla2g6

32. Acyl Coenzyme A:1-Alkyl-Sn-Glycero-3-Phosphocholine O-Acyltransferase
   rtotalcoa c + 1-alkyl 2-lysoglycerol 3-phosphocholine => CoA + 1-alkyl 2-acylglycerol 3-phosphocholine  (cytosol)
   Genes: Lpcat2 or Lpcat3 or LOC103161085 or Lpcat4

33. alkyl glycerol phosphocholine acetyl transferase
   acetyl-coa + 1-alkyl 2-lysoglycerol 3-phosphocholine => CoA + 1-alkyl 2-acteylglycerol 3-phosphocholine  (cytosol)
   Genes: LOC100768815 or Lpcat2 or LOC103161085 or Lpcat3 or Lpcat4 or Lpgat1

34. Platelet-activating factor acetylhydrolase
   h2o + 1-alkyl 2-acteylglycerol 3-phosphocholine => H+ + acetate + 1-alkyl 2-lysoglycerol 3-phosphocholine  (cytosol)
   Genes: Pafah2 or (LOC100774126 and Pafah1b3) or Pafah1b1 or LOC100774126 or Pafah1b3

35. Lysophosphatidylinositol acyltransferase
   rtotalcoa c + lysophosphatidylinositol => CoA + 1-phosphatidyl-1d-myo-inositol(1-)  (cytosol)
   Genes: Mboat7

36. Phosphatidylglycerol phosphate phosphatase (cho)
   h2o + phosphatidyl glycerol phosphate => phosphate + phosphatidylglycerol(1-)  (cytosol)
   Genes: Ptpmt1

37. Alpha-Galactosidase, Lysosomal
   h2o + trihexosyl ceramide => d-galactose + galactosyl glucosyl ceramide  (lysosome)
   Genes: Gla and Psap

38. 1- (Sn-Glycero-3-Phospho)-1D-Myo-Inositol Glycerophosphohydrolase
   h2o + sn-glycero-3-phospho-1-inositol => H+ + glycerol 3-phosphate + myo-inositol  (cytosol)
   Genes: Gde1

39. glycerol-3-phosphate acyltransferase
   glycerol 3-phosphate + rtotalcoa c => CoA + lysophosphatidic acid  (cytosol)
   Genes: Gpam or Gpat3 or Gpat4 or Gpat2

40. Sn-Glycero-3-Phospho-1-Inositol Inositolphosphohydrolase
   h2o + sn-glycero-3-phospho-1-inositol <=> H+ + glycerol + 1d-myo-inositol 1-phosphate(2-)  (cytosol)
   Genes: Gdpd2

41. Ceramide phosphate Phosphatase
   h2o + ceramide 1-phosphate(2-) => phosphate + n-acylsphingosine  (cytosol)
   Genes: Plpp3 or Plpp1 or Plpp2 or Plpp5 or Plpp7

42. GapFill-R02056
   s-adenosyl-l-methionine + phosphatidylethanolamine <=> s-adenosyl-l-homocysteine + phosphatidyl-n-methylethanolamine  (cytosol)
   Genes: Pemt

43. RE0066, EC 2.1.1.103, 2.1.1.16, 2.1.1.71
   s-adenosyl-l-methionine + phosphatidyl-n-methylethanolamine => 2 H+ + s-adenosyl-l-homocysteine + phosphatidyl-n-dimethylethanolamine  (cytosol)

44. S-Adenosyl-L-Methionine:Phosphatidyl-N-Dimethylethanolamine N-Methyltransferase, EC 2.1.1.16, 2.1.1.71
   s-adenosyl-l-methionine + phosphatidyl-n-dimethylethanolamine => s-adenosyl-l-homocysteine + phosphatidylcholine  (cytosol)
   Genes: Pemt

45. Phospholipase A2, cytosolic
   h2o + phosphatidylcholine => H+ + lysophosphatidylcholine + r total 2 position  (cytosol)
   Genes: Pla2g6 or Pla2g3 or Pla2g4a or Pla2g12a or Pla2g5 or Pla2g2f or Pla2g4b or Pla2g4e or Pla2g4c or Pla2g4f or LOC100768312 or Pla2g2a or Pla2g2e or Pla2g4d

46. lysophospholipase
   h2o + lysophosphatidylcholine => H+ + rtotal c + sn-glycero-3-phosphocholine  (cytosol)
   Genes: Pla2g4a or Lypla1 or LOC100759021

47. Glycerophosphodiester phosphodiesterase (Glycerophosphocholine), EC 3.1.4.2, 3.1.4.46
   h2o + sn-glycero-3-phosphocholine => H+ + glycerol 3-phosphate + choline c5h14no  (cytosol)
   Genes: Gpcpd1

48. Phosphatidylserine synthase 1 cho
   l-serine + phosphatidylcholine <=> phosphatidylserine + choline c5h14no  (cytosol)
   Genes: Ptdss1

49. Choline kinase, EC 2.7.1.32
   atp c10h12n5o13p3 + choline c5h14no => H+ + adp c10h12n5o10p2 + choline phosphate c5h13no4p  (cytosol)
   Genes: Chkb and Chka

50. choline phosphate cytididyltransferase, EC 2.7.7.15
   H+ + ctp c9h12n3o14p3 + choline phosphate c5h13no4p => diphosphate + cdpcholine c14h25n4o11p2  (cytosol)
   Genes: Pcyt1a or Pcyt1b

51. choline phosphotransferase
   Diacylglycerol + cdpcholine c14h25n4o11p2 => H+ + phosphatidylcholine + cmp c9h12n3o8p  (cytosol)
   Genes: Cept1 or Chpt1

52. Phosphatidylserine synthase 2 cho
   l-serine + phosphatidylethanolamine <=> phosphatidylserine + ethanolamine  (cytosol)
   Genes: LOC100763873 or Ptdss2 or Ptdss1

53. Ethanolamine kinase, EC 2.7.1.82
   atp c10h12n5o13p3 + ethanolamine => H+ + adp c10h12n5o10p2 + ethanolamine phosphate c2h7no4p  (cytosol)
   Genes: Etnk2 or Etnk1 or (Chkb and Chka)

54. phosphoethanolamine cytidyltransferase, EC 2.7.7.14
   H+ + ctp c9h12n3o14p3 + ethanolamine phosphate c2h7no4p => diphosphate + cdpethanolamine c11h19n4o11p2  (cytosol)
   Genes: Pcyt2

55. ethanolamine phosphotransferase, EC 2.7.8.1
   Diacylglycerol + cdpethanolamine c11h19n4o11p2 => H+ + phosphatidylethanolamine + cmp c9h12n3o8p  (cytosol)
   Genes: Cept1 or Selenoi

56. Phospholipase D
   h2o + phosphatidylethanolamine => H+ + phosphatidate(2-) + ethanolamine  (cytosol)
   Genes: Pld1 or Pld3 or Pld2 or Pld4

57. S-Adenosyl-L-Methionine:Phosphatidylethanolamine N-Methyltransferase
   s-adenosyl-l-methionine + phosphatidylethanolamine => 2 H+ + s-adenosyl-l-homocysteine + pe-nme-ld-pool  (cytosol)
   Genes: Pemt

58. S-Adenosyl-L-Methionine:Phosphatidyl-N-Methylethanolamine N-Methyltransferase
   s-adenosyl-l-methionine + pe-nme-ld-pool => H+ + s-adenosyl-l-homocysteine + phosphatidyl-n-dimethylethanolamine  (cytosol)
   Genes: Pemt

59. phospholipase A2 (phosphatidylethanolamine)
   h2o + phosphatidylethanolamine => H+ + lysophosphatidylethanolamine + r total 2 position  (cytosol)
   Genes: Pla2g4d or Pla2g4f or Pla2g4b or Pla2g3 or Pla2g2f or LOC100761323 or Pla2g5 or Pla2g10 or Pla2g2d or Pla2g2e or Pla2g2a

60. Lysophospholipase
   h2o + lysophosphatidylethanolamine => H+ + r total 2 position + sn-glycerol-3-pe  (cytosol)
   Genes: Lypla2 or Pnpla6 or Pla2g15 or Pla2g4a or Pnpla7 or Pnpla8 or Plb1 or Aspg or Clcf1

61. Sn-Glycero-3-Phosphoethanolamine Glycerophosphohydrolase
   h2o + sn-glycerol-3-pe => H+ + glycerol 3-phosphate + ethanolamine  (cytosol)
   Genes: Gpcpd1

62. Lysophosphatidylethanolamine acyltransferase
   lysophosphatidylethanolamine + rtotalcoa c => CoA + phosphatidylethanolamine  (cytosol)
   Genes: Lpcat2 or Lpcat3 or LOC103161085 or Lpcat4

63. BiGGRxn49
   H+ + phosphatidylserine <=> co2 + phosphatidylethanolamine  (cytosol)
   Genes: Pisd

64. Sphinganine 1-phosphate aldolase
   ethanolamine phosphate c2h7no4p + hexadecanal c16h32o => sphinganine 1 phosphate c18h39no5p  (cytosol)
   Genes: Sgpl1

65. phospholipase A2 (phosphatidylserine)
   h2o + phosphatidylserine => H+ + r total 2 position + lysophosphatidylserine  (cytosol)
   Genes: Ddhd1 or Pla1a

66. Lysophosphatidylserine acyltransferase
   rtotalcoa c + lysophosphatidylserine => CoA + phosphatidylserine  (cytosol)
   Genes: Lpcat3 or Lpcat4 or Mboat1

67. Lysophosphatidylcholine acyltransferase
   rtotalcoa c + lysophosphatidylcholine => CoA + phosphatidylcholine  (cytosol)
   Genes: LOC100768815 or Lpcat2 or LOC103161085 or Lpcat3 or Lpcat4

68. dilysocardiolipin acyltransferase
   H+ + rtotalcoa c + 2,2'-dilysocardiolipin => CoA + monolysocardiolipin  (cytosol)
   Genes: Lclat1

69. phospholipase A2 (monolysocardiolipin)
   h2o + monolysocardiolipin => 2 H+ + r total 2 position + 2,2'-dilysocardiolipin  (cytosol)
   Genes: Pla2g4a or Pla2g4c or Pla2g4d or Pla2g4e or Pla2g4f or Pla2g6 or Pnpla1 or Pla2g4b

Genes: Pemt, Gk5, Gpcpd1, Pgs1, Crls1, Pld1, Pld3, Pld2, Pld4, Lypla2, Pnpla6, Pla2g15, Pla2g4a, Pnpla7, Pnpla8, Plb1, Aspg, Clcf1, LOC100758702, Far1, Agps, Cept1, Selenoi, Lpcat2, Lpcat3, LOC103161085, Lpcat4, Lypla1, LOC100759021, Pafah2, LOC100774126, Pafah1b3, Pafah1b1, LOC100768815, Lpgat1, Pcyt2, Ptpmt1, LOC100750926, Pip5k1a, Pip5k1c, Pi4kb, Pi4k2a, Pi4ka, Pla2g4c, Pla2g4d, Pla2g4e, Pla2g4f, Pla2g6, Pnpla1, LOC100768312, Pla2g4b, Pla2g5, Pla2g12a, Pla2g2f, Pla2g2d, Pla2g10, Pla2g2e, Pla2g2a, Pla2g3, Pisd, Ptdss1, LOC100763873, Ptdss2, Agk, Agpat5, Gpat2, Agpat4, Abhd5, Mboat2, Gpat3, Agpat2, Agpat1, Agpat3, Lclat1, Ctsa, Glb1, Galns, Neu1, Psap, Gm2a, Gla, Gde1, Gdpd2, Hexa, LOC100756951, LOC100756663, LOC100766960, Plpp3, Plpp1, Plpp2, Plpp5, Plpp7, Mboat7, Mboat1, Ddhd1, Pla1a, LOC100761323, Sgpl1, Gpam, Gpat4, Cdipt, Cds1, Cds2, Chpt1, Pcyt1a, Pcyt1b, Chkb, Chka, Etnk2, Etnk1

Subsystem: GLYCEROPHOSPHOLIPID METABOLISM